One subsystem of HOT1A3_Union_gapfill_model_SEED_model (wosnat/HOT1A3-model), a genome-scale metabolic model of an organism or community that the file does not name: 5 reactions and 8 genes.
The model file names no subsystems; reactions are grouped by the subsystem or pathway that their identifiers have in BiGG, VMH, KEGG or MetaCyc, so a group may be only a fragment of its pathway.

1. ATP selenate adenylyltransferase, EC 2.7.7.4
   ATP + Selenate => PPi + H+ + Adenylylselenate  (cytosol_0)
   Genes: ACZ81_RS06095 or ACZ81_RS06080

2. S-Adenosyl-L-methionine:thiol S-methyltransferase, EC 2.1.1.-, 2.1.1.280, 2.1.1.9
   S-Adenosyl-L-methionine + Selenocysteine <=> S-Adenosyl-homocysteine + H+ + Se-Methylselenocysteine  (cytosol_0)
   Genes: ACZ81_RS08365 or ACZ81_RS13490

3. selenophosphate L seryl tRNASec selenium transferase, EC 2.9.1.1
   H+ + Selenophosphate + L-Seryl-tRNA(Sec) => Phosphate + L-Selenocysteinyl-tRNA(Sec)  (cytosol_0)
   Genes: ACZ81_RS00530

4. Selenomethionine methanethiol-lyase (deaminating), EC 4.4.1.1, 4.4.1.11
   H2O + Selenomethionine <=> NH3 + 2-Oxobutyrate + Methaneselenol  (cytosol_0)
   Genes: ACZ81_RS11050

5. Selenocystathionine L-homocysteine-lyase (deaminating), EC 4.4.1.8
   H2O + Selenocystathionine <=> NH3 + Pyruvate + Selenohomocysteine  (cytosol_0)
   Genes: ACZ81_RS10510 or ACZ81_RS15535

Subsystem: Selenocompound metabolism